Pyruvate metabolism in Limosilactobacillus reuteri subsp. reuteri JCM 1112 = DSM 20016
Subsystem of Lactobacillus reuteri DSM 20016 (Tjmoutinho/Lactobacillus), a genome-scale metabolic model of Limosilactobacillus reuteri subsp. reuteri JCM 1112 = DSM 20016. It holds 7 reactions and 14 genes.
The model file names no subsystems; reactions are grouped by the subsystem or pathway that their identifiers have in BiGG, VMH, KEGG or MetaCyc, so a group may be only a fragment of its pathway.

1. (R)-Lactate:ferricytochrome-c 2-oxidoreductase, EC 1.1.2.4
   2 Cytochrome c3+ + D-Lactate <-> Pyruvate + 2 H+ + 2 Cytochrome c2+  (cytosol)
   Genes: 557436_._4_._peg_._1649 or 557436_._4_._peg_._1710 or 557436_._4_._peg_._45 or 557436_._4_._peg_._694

2. (R)-Lactate:NAD+ oxidoreductase, EC 1.1.1.28
   NAD + D-Lactate <-> NADH + Pyruvate + H+  (cytosol)
   Genes: (557436_._4_._peg_._1649 or 557436_._4_._peg_._1710 or 557436_._4_._peg_._45 or 557436_._4_._peg_._694) or (557436_._4_._peg_._1649 or 557436_._4_._peg_._1710 or 557436_._4_._peg_._45 or 557436_._4_._peg_._694)

3. (S)-Lactate:ferricytochrome-c 2-oxidoreductase, EC 1.1.2.3
   2 Cytochrome c3+ + L-Lactate <-> Pyruvate + 2 H+ + 2 Cytochrome c2+  (cytosol)
   Genes: 557436_._4_._peg_._1286 or 557436_._4_._peg_._1408 or 557436_._4_._peg_._1926 or 557436_._4_._peg_._202 or 557436_._4_._peg_._729 or 557436_._4_._peg_._915

4. oxaloacetate carboxy-lyase (pyruvate-forming), EC 1.1.1.38, 1.1.1.40, 4.1.1.112
   Oxaloacetate + H+ -> CO2 + Pyruvate  (cytosol)
   Genes: 557436_._4_._peg_._923

5. (S)-malate:NAD+ oxidoreductase (decarboxylating), EC 1.1.1.38, 1.1.1.39
   NAD + L-Malate -> NADH + CO2 + Pyruvate  (cytosol)
   Genes: 557436_._4_._peg_._1547

6. diphosphate:acetate phosphotransferase, EC 2.7.2.12
   PPi + Acetate <-> Phosphate + Acetylphosphate  (cytosol)
   Genes: 557436_._4_._peg_._439

7. (S)-lactate acetaldehyde-lyase (formate-forming), EC 4.1.2.36
   L-Lactate <-> Formate + Acetaldehyde  (cytosol)
   Genes: 557436_._4_._peg_._117

Genes: 557436_._4_._peg_._1649, 557436_._4_._peg_._1710, 557436_._4_._peg_._45, 557436_._4_._peg_._694, 557436_._4_._peg_._923, 557436_._4_._peg_._1286, 557436_._4_._peg_._1408, 557436_._4_._peg_._1926, 557436_._4_._peg_._202, 557436_._4_._peg_._729, 557436_._4_._peg_._915, 557436_._4_._peg_._1547, 557436_._4_._peg_._439, 557436_._4_._peg_._117